One subsystem of Shewanella_baltica_S32_bc27_testmultiplegenomes (TheMEMOLab/SalmonMicrobialGenomeAtlas_SMGA), a genome-scale metabolic model of Shewanella baltica: 11 reactions and 10 genes.
The model file names no subsystems; reactions are grouped by the subsystem or pathway that their identifiers have in BiGG, VMH, KEGG or MetaCyc, so a group may be only a fragment of its pathway.

- NAD+ + L-Malate ⇌ H+ + NADH + Oxaloacetate in the cytosol. S malate NAD plus oxidoreductase (EC 1.1.1.299, 1.1.1.37), encoded by Shewanella_baltica_S32_bc27__testmultiplegenomes.RAST.CDS.677.
- H2O + Acetyl-CoA + Oxaloacetate → H+ + CoA + Citrate in the cytosol. acetyl CoA oxaloacetate C acetyltransferase thioester hydrolysing (EC 2.3.3.1, 2.3.3.16, 2.3.3.3), encoded by Shewanella_baltica_S32_bc27__testmultiplegenomes.RAST.CDS.2623.
- Citrate ⇌ H2O + Cis-Aconitate in the cytosol. citrate hydro lyase cis aconitate forming (EC 4.2.1.3, 4.2.1.4), encoded by Shewanella_baltica_S32_bc27__testmultiplegenomes.RAST.CDS.4017.
- Isocitrate ⇌ H2O + Cis-Aconitate in the cytosol. isocitrate hydro lyase cis aconitate forming (EC 4.2.1.3), encoded by Shewanella_baltica_S32_bc27__testmultiplegenomes.RAST.CDS.4017.
- ATP + CoA + Succinate ⇌ ADP + Phosphate + Succinyl-CoA in the cytosol. Succinate CoA ligase ADP forming (EC 6.2.1.5), encoded by Shewanella_baltica_S32_bc27__testmultiplegenomes.RAST.CDS.2615 and Shewanella_baltica_S32_bc27__testmultiplegenomes.RAST.CDS.2616.
- Succinyl-CoA + Dihydrolipoamide ⇌ CoA + S-Succinyldihydrolipoamide in the cytosol. succinyl CoA enzyme N6 dihydrolipoyllysine S succinyltransferase (EC 2.3.1.61), encoded by Shewanella_baltica_S32_bc27__testmultiplegenomes.RAST.CDS.2617.
- 3-Carboxy-1-hydroxypropyl-ThPP + Lipoamide ⇌ Thiamine diphosphate + S-Succinyldihydrolipoamide in the cytosol. R03316 (EC 1.2.4.2), encoded by Shewanella_baltica_S32_bc27__testmultiplegenomes.RAST.CDS.2618.
- H+ + Thiamine diphosphate + 2-Oxoglutarate → CO2 + 3-Carboxy-1-hydroxypropyl-ThPP in the cytosol. R00621 (EC 1.2.4.2), encoded by Shewanella_baltica_S32_bc27__testmultiplegenomes.RAST.CDS.2618.
- L-Malate ⇌ H2O + Fumarate in the cytosol. S malate hydro lyase fumarate forming (EC 4.2.1.2), encoded by Shewanella_baltica_S32_bc27__testmultiplegenomes.RAST.CDS.3904 or Shewanella_baltica_S32_bc27__testmultiplegenomes.RAST.CDS.1951.
- NADP+ + Isocitrate ⇌ H+ + NADPH + Oxalatosuccinate(3-) in the cytosol. Isocitrate NADP plus oxidoreductase (EC 1.1.1.42), encoded by Shewanella_baltica_S32_bc27__testmultiplegenomes.RAST.CDS.2573.
- H+ + Oxalatosuccinate(3-) → CO2 + 2-Oxoglutarate in the cytosol. oxalosuccinate carboxy lyase 2 oxoglutarate forming (EC 1.1.1.42, 4.1.1.-), encoded by Shewanella_baltica_S32_bc27__testmultiplegenomes.RAST.CDS.2573.

Subsystem: Citrate cycle (TCA cycle)